Phenylalanine metabolism in Escherichia coli PA2
Subsystem of AGORA2 Escherichia coli PA2, a genome-scale metabolic model of Escherichia coli PA2, version 2.01. It holds 25 reactions and 24 genes.

1. 3-hydroxycinnamate hydroxylase, EC 1.14.13.-
   3-hydroxycinnamic acid + H+ + NADH + O2 -> 2,3-dihydroxicinnamic acid + H2O + NAD+  (cytosol)
   Genes: ECPA2_RS21545
   MetaNetX MNXR156

2. 3-(3-hydroxy-phenyl)propionate hydroxylase, EC 1.14.13.-
   3-(3-hydroxy-phenyl)propionate + H+ + NADH + O2 -> 3-(2,3-Dihydroxyphenyl)propanoate + H2O + NAD+  (cytosol)
   Genes: ECPA2_RS21545
   MetaNetX MNXR162

3. Cinnamate dioxygenase, EC 1.14.12.19, 1.14.12.-
   trans-Cinnamate + H+ + NADH + O2 -> cis-3-(3-carboxyethenyl)-3,5-cyclohexadiene-1,2-diol + NAD+  (cytosol)
   Genes: ECPA2_RS08970 or ECPA2_RS08965
   MetaNetX MNXR1169

4. 2,3-dihydroxycinnamate dehydrogenase, EC 1.3.1.87
   cis-3-(3-carboxyethenyl)-3,5-cyclohexadiene-1,2-diol + NAD+ -> 2,3-dihydroxicinnamic acid + H+ + NADH  (cytosol)
   Genes: ECPA2_RS08960
   MetaNetX MNXR1546

5. 3-deoxy-D-arabino-heptulosonate 7-phosphate synthetase, EC 4.1.2.15
   D-Erythrose 4-phosphate + H2O + Phosphoenolpyruvate -> 2-Dehydro-3-deoxy-D-arabino-heptonate 7-phosphate + phosphate  (cytosol)
   Genes: unknown gene and (ECPA2_RS08695 or ECPA2_RS14035 or ECPA2_RS19660) and unknown gene
   MetaNetX MNXR1486

6. 3-dehydroquinate synthase, EC 4.2.3.4
   2-Dehydro-3-deoxy-D-arabino-heptonate 7-phosphate -> 3-Dehydroquinate + phosphate  (cytosol)
   Genes: ECPA2_RS05145
   MetaNetX MNXR1594

7. 3-dehydroquinate dehydratase, irreversible, EC 4.2.1.10
   3-Dehydroquinate -> 3-Dehydroshikimate + H2O  (cytosol)
   Genes: ECPA2_RS14100
   MetaNetX MNXR55233

8. shikimate dehydrogenase, EC 1.1.1.25
   3-Dehydroshikimate + H+ + NADPH <-> NADP+ + Shikimate  (cytosol)
   Genes: ECPA2_RS02045 or ECPA2_RS14105
   MetaNetX MNXR55917

9. shikimate kinase, EC 2.7.1.71
   ATP + Shikimate -> ADP + H+ + Shikimate 5-phosphate  (cytosol)
   Genes: 1005487.3.4176_1.peg
   MetaNetX MNXR4842

10. 3-phosphoshikimate 1-carboxyvinyltransferase, EC 2.5.1.19
   Phosphoenolpyruvate + Shikimate 5-phosphate <-> 5-O-(1-Carboxyvinyl)-3-phosphoshikimate + phosphate  (cytosol)
   Genes: 1005487.3.1183_6.peg
   MetaNetX MNXR4464

11. chorismate synthase, EC 4.2.3.5
   5-O-(1-Carboxyvinyl)-3-phosphoshikimate -> chorismate + phosphate  (cytosol)
   Genes: 1005487.3.3062.peg
   MetaNetX MNXR1160

12. chorismate mutase, EC 5.4.99.5
   chorismate -> Prephenate  (cytosol)
   Genes: 1005487.3.3391_10_13.peg or 1005487.3.3392_10_23.peg
   MetaNetX MNXR1159

13. L-arogenate:2-oxoglutarate aminotransferase, EC 2.6.1.57
   L-Arogenate + Oxaloacetate <-> L-aspartate + Prephenate  (cytosol)
   Genes: 1005487.3.1203_21.peg or 1005487.3.1445_20.peg or 1005487.3.4928_16.peg
   MetaNetX MNXR8691

14. prephenate dehydratase, EC 4.2.1.51
   H+ + Prephenate -> CO2 + H2O + keto-phenylpyruvate  (cytosol)
   Genes: 1005487.3.3391_10_13.peg
   MetaNetX MNXR4404

15. Phenylalanine Transaminase, EC 2.6.1.1, 2.6.1.42, 2.6.1.5, 2.6.1.57, 2.6.1.58, 2.6.1.9
   2-Oxoglutarate + L-phenylalanine <-> L-glutamate + keto-phenylpyruvate  (cytosol)
   Genes: 1005487.3.1203_21.peg or 1005487.3.1445_20.peg or 1005487.3.4928_16.peg
   Rhea 25155; KEGG R00694; MetaNetX MNXR102631

16. 2-hydroxy-6-ketonona-2,4-dienedioic acid hydrolase, EC 3.7.1.-
   H2O + 2-Hydroxy-6-oxonona-2,4-diene-1,9-dioate -> H+ + 2-Oxopent-4-enoate + Succinate  (cytosol)
   Genes: ECPA2_RS21535
   MetaNetX MNXR71753

17. 2-oxopent-4-enoate hydratase, EC 4.2.1.80
   H2O + 2-Oxopent-4-enoate -> 4-Hydroxy-2-oxopentanoate  (cytosol)
   Genes: ECPA2_RS21530
   MetaNetX MNXR69594

18. 4-hydroxy-2-oxopentanoate aldolase, EC 4.1.3.39
   4-Hydroxy-2-oxopentanoate -> Acetaldehyde + Pyruvate  (cytosol)
   Genes: ECPA2_RS21520
   MetaNetX MNXR2997

19. 2-hydroxy-6-ketononotrienedioate hydrolase, EC 3.7.1.14
   H2O + 2-hydroxy-6-ketononatrienedioate -> Fumarate + H+ + 2-Oxopent-4-enoate  (cytosol)
   Genes: ECPA2_RS21535
   MetaNetX MNXR79300

20. Melilotate 3-monooxygenase, EC 1.14.13.4
   H+ + Melilotate + NADH + O2 -> 3-(2,3-Dihydroxyphenyl)propanoate + H2O + NAD+  (cytosol)
   Genes: ECPA2_RS21545
   MetaNetX MNXR7422

21. Phenylacetate Coenzyme A Ligase, EC 6.2.1.30
   ATP + CoA + phenylacetate -> AMP + phenylacetyl-CoA(4-) + Diphosphate  (cytosol)
   Rhea 20959; KEGG R02539; MetaNetX MNXR102315

22. predicted multicomponent oxygenase/reductase subunit for phenylacetic acid degradation, EC 1.14.13.149
   H2O + O2 + phenylacetyl-CoA(4-) -> cis-dihydrodiol derivative of phenylacetyl-CoA  (cytosol)

23. Beta-ketoadipyl-CoA thiolase, EC 2.3.1.16
   CoA + cis-dihydrodiol derivative of phenylacetyl-CoA + H2O -> Acetyl-CoA + 3-hydroxyadipyl-CoA  (cytosol)

24. Phenylpropanoate Dioxygenase, EC 1.14.12.19
   H+ + NADH + O2 + Phenylpropanoate -> cis-3-(3-carboxyethyl)-3,5-cyclohexadiene-1,2-diol + NAD+  (cytosol)
   Genes: ECPA2_RS08970 or ECPA2_RS08965 or (ECPA2_RS0125910 and ECPA2_RS08955)
   MetaNetX MNXR4410

25. 2,3-dihydroxyphenylpropionate dehydrogenase, EC 1.3.1.87
   cis-3-(3-carboxyethyl)-3,5-cyclohexadiene-1,2-diol + NAD+ -> 3-(2,3-Dihydroxyphenyl)propanoate + H+ + NADH  (cytosol)
   Genes: ECPA2_RS08960
   MetaNetX MNXR1582

Genes: ECPA2_RS21545, 1005487.3.3391_10_13.peg, 1005487.3.3392_10_23.peg, 1005487.3.3062.peg, ECPA2_RS08970, ECPA2_RS08965, ECPA2_RS08695, ECPA2_RS14035, ECPA2_RS19660, ECPA2_RS08960, ECPA2_RS05145, ECPA2_RS14100, ECPA2_RS21535, ECPA2_RS21520, 1005487.3.1203_21.peg, 1005487.3.1445_20.peg, 1005487.3.4928_16.peg, ECPA2_RS21530, ECPA2_RS0125910, ECPA2_RS08955, 1005487.3.1183_6.peg, ECPA2_RS02045, ECPA2_RS14105, 1005487.3.4176_1.peg